bin23.mdl (vicru93/Community-scale-metabolic-modelling-in-AD): Amino sugar and nucleotide sugar metabolism
Organism: an organism or community that the file does not name
4 reactions and 4 genes.
The model file names no subsystems; reactions are grouped by the subsystem or pathway that their identifiers have in BiGG, VMH, KEGG or MetaCyc, so a group may be only a fragment of its pathway.

- NADP + UDP-MurNAc <=> NADPH + H+ + UDP-N-acetylglucosamine enolpyruvate in the cytosol. UDP-N-acetylmuramate:NADP+ oxidoreductase (EC 1.3.1.98, 1.1.1.158), encoded by (bin23_SPAdes_re-assembly_contigs.fa_assembly.RAST.CDS.399_mRNA and bin23_SPAdes_re-assembly_contigs.fa_assembly.RAST.CDS.399) or bin23_SPAdes_re-assembly_contigs.fa_assembly.RAST.CDS.399.
- UDP-N-acetylglucosamine + Phosphoenolpyruvate => Phosphate + UDP-N-acetylglucosamine enolpyruvate in the cytosol. Phosphoenolpyruvate:UDP-N-acetyl-D-glucosamine 1-carboxyvinyl-transferase (EC 2.5.1.7), encoded by bin23_SPAdes_re-assembly_contigs.fa_assembly.RAST.CDS.371 and bin23_SPAdes_re-assembly_contigs.fa_assembly.RAST.CDS.371_mRNA.
- Acetate + D-Glucosamine phosphate => H2O + N-Acetyl-D-glucosamine 6-phosphate in the cytosol. N-Acetyl-D-glucosamine-6-phosphate amidohydrolase (EC 3.5.1.25), no gene assigned.
- N-Acetyl-D-glucosamine 6-phosphate => N-Acetyl-D-glucosamine1-phosphate in the cytosol. N-Acetyl-D-glucosamine 1-phosphate 1,6-phosphomutase (EC 5.4.2.3), no gene assigned.